Transport, periplasmatic in Haemophilus influenzae PittGG (part 2 of 2)
Subsystem of AGORA2 Haemophilus influenzae PittGG, a genome-scale metabolic model of Haemophilus influenzae PittGG, version 2.01. It holds 248 reactions.
Reactions are grouped by the subsystem they have in other AGORA2 strains.

122. Glycylphenylalanine diffusion extracellular to periplasm (GLYPHEtex)
   Glycylphenylalanine [extracellular] <=> Glycylphenylalanine [periplasm]

123. Glycyl-L-phenylalanine transport via ABC system, periplasmatic (GLYPHEabcpp)
   ATP [cytoplasm] + Glycylphenylalanine [periplasm] + H2O [cytoplasm] => ADP [cytoplasm] + Glycylphenylalanine [cytoplasm] + H+ [cytoplasm] + phosphate [cytoplasm]

124. Glycylproline diffusion extracellular to periplasm (GLYPROtex)
   Glycylproline [extracellular] <=> Glycylproline [periplasm]

125. Glycyl-L-proline transport via ABC system, periplasmatic (GLYPROabcpp)
   ATP [cytoplasm] + Glycylproline [periplasm] + H2O [cytoplasm] => ADP [cytoplasm] + Glycylproline [cytoplasm] + H+ [cytoplasm] + phosphate [cytoplasm]

126. Glycyl-L-tyrosine diffusion extracellular to periplasm (GLYTYRtex)
   Glycyl-L-tyrosine [extracellular] <=> Glycyl-L-tyrosine [periplasm]

127. Glycyl-L-tyrosine transport via ABC system, periplasmatic (GLYTYRabcpp)
   ATP [cytoplasm] + Glycyl-L-tyrosine [periplasm] + H2O [cytoplasm] => ADP [cytoplasm] + Glycyl-L-tyrosine [cytoplasm] + H+ [cytoplasm] + phosphate [cytoplasm]

128. Glycine diffusion extracellular to periplasm (GLYtex)
   Glycine [extracellular] <=> Glycine [periplasm]

129. Guanosine diffusion extracellular to periplasm (GSNtex)
   Guanosine [extracellular] <=> Guanosine [periplasm]

130. Guanosine Transport in via Proton Symport Reversible, periplasmatic (GSNt2rpp)
   Guanosine [periplasm] + H+ [periplasm] <=> Guanosine [cytoplasm] + H+ [cytoplasm]

131. Water diffusion extracellular to periplasm (H2Otex)
   H2O [extracellular] <=> H2O [periplasm]

132. H2O Transport via Diffusion, periplasmatic (H2Otpp)
   H2O [periplasm] <=> H2O [cytoplasm]

133. Hydrogen sulfide diffusion extracellular to periplasm (H2Stex)
   Hydrogen sulfide [extracellular] <=> Hydrogen sulfide [periplasm]

134. h2s transport (diffusion), periplasmatic (H2Stpp)
   Hydrogen sulfide [periplasm] <=> Hydrogen sulfide [cytoplasm]

135. Hexadecanoate (n-C16:0) diffusion extracellular to periplasm (HDCAtex)
   Hexadecanoate (n-C16:0) [extracellular] <=> Hexadecanoate (n-C16:0) [periplasm]

136. Hexadecanoate transport via proton symport, periplasmatic (HDCAt2pp)
   H+ [periplasm] + Hexadecanoate (n-C16:0) [periplasm] => H+ [cytoplasm] + Hexadecanoate (n-C16:0) [cytoplasm]

137. L-histidine diffusion extracellular to periplasm (HIS_Ltex)
   L-histidine [extracellular] <=> L-histidine [periplasm]

138. L-histidine reversible transport via proton symport, periplasmatic (HISt2rpp)
   H+ [periplasm] + L-histidine [periplasm] <=> H+ [cytoplasm] + L-histidine [cytoplasm]

139. Hypoxanthine diffusion extracellular to periplasm (HXANtex)
   Hypoxanthine [extracellular] <=> Hypoxanthine [periplasm]

140. proton diffusion extracellular to periplasm (Htex)
   H+ [extracellular] <=> H+ [periplasm]

141. L-isoleucine diffusion extracellular to periplasm (ILE_Ltex)
   L-isoleucine [extracellular] <=> L-isoleucine [periplasm]

142. L-isoleucine reversible transport via proton symport, periplasmatic (ILEt2rpp)
   H+ [periplasm] + L-isoleucine [periplasm] <=> H+ [cytoplasm] + L-isoleucine [cytoplasm]

143. Indole diffusion extracellular to periplasm (INDOLEtex)
   Indole [extracellular] <=> Indole [periplasm]

144. Indole transport via proton symport, reversible, periplasmatic (INDOLEt2rpp)
   H+ [periplasm] + Indole [periplasm] <=> H+ [cytoplasm] + Indole [cytoplasm]

145. Inosine diffusion extracellular to periplasm (INStex)
   Inosine [extracellular] <=> Inosine [periplasm]

146. inosine transport in via proton symport, irreversible, periplasmatic (INSt2ipp)
   H+ [periplasm] + Inosine [periplasm] => H+ [cytoplasm] + Inosine [cytoplasm]

147. D-lactate diffusion extracellular to periplasm (LAC_Dtex)
   D-lactate [extracellular] <=> D-lactate [periplasm]

148. D-Lactate Transport via Proton Symport, periplasmatic (D_LACt2pp)
   H+ [periplasm] + D-lactate [periplasm] <=> H+ [cytoplasm] + D-lactate [cytoplasm]

149. L-lactate diffusion extracellular to periplasm (LAC_Ltex)
   L-lactate [extracellular] <=> L-lactate [periplasm]

150. L-Lactate Reversible Transport via Proton Symport, periplasmatic (L_LACt2rpp)
   H+ [periplasm] + L-lactate [periplasm] <=> H+ [cytoplasm] + L-lactate [cytoplasm]

151. L-leucine diffusion extracellular to periplasm (LEU_Ltex)
   L-leucine [extracellular] <=> L-leucine [periplasm]

152. L-leucine reversible transport via proton symport, periplasmatic (LEUt2rpp)
   H+ [periplasm] + L-leucine [periplasm] <=> H+ [cytoplasm] + L-leucine [cytoplasm]

153. Maltose diffusion extracellular to periplasm (MALTtex)
   Maltose [extracellular] <=> Maltose [periplasm]

154. maltose transport via PEP:Pyr PTS, periplasmatic (MALTptspp)
   Maltose [periplasm] + Phosphoenolpyruvate [cytoplasm] => Maltose 6-phosphate [cytoplasm] + Pyruvate [cytoplasm]

155. (S)-malate(2-) diffusion extracellular to periplasm (MAL_Ltex)
   L-malate [extracellular] <=> L-malate [periplasm]

156. L-malate reversible transport via proton symport, periplasmatic (MALt2rpp)
   H+ [periplasm] + L-malate [periplasm] <=> H+ [cytoplasm] + L-malate [cytoplasm]

157. D-Mannose diffusion extracellular to periplasm (MANtex)
   D-Mannose [extracellular] <=> D-Mannose [periplasm]

158. mannose transport via ABC transporter, periplasmatic (MANabcpp)
   ATP [cytoplasm] + H2O [cytoplasm] + D-Mannose [periplasm] => ADP [cytoplasm] + H+ [cytoplasm] + D-Mannose [cytoplasm] + phosphate [cytoplasm]

159. D-mannose transport via PEP:Pyr PTS, periplasmatic (MANptspp)
   D-Mannose [periplasm] + Phosphoenolpyruvate [cytoplasm] => D-Mannose 6-phosphate [cytoplasm] + Pyruvate [cytoplasm]

160. Melibiose diffusion extracellular to periplasm (MELIBtex)
   Melibiose [extracellular] <=> Melibiose [periplasm]

161. Melibiose transport in via symport, reversible, periplasmatic (MELIBt2rpp)
   H+ [periplasm] + Melibiose [periplasm] <=> H+ [cytoplasm] + Melibiose [cytoplasm]

162. L-methionyl-L-alanine diffusion extracellular to periplasm (METALAtex)
   L-methionyl-L-alanine [extracellular] <=> L-methionyl-L-alanine [periplasm]

163. L-methionyl-L-alanine transport via ABC system, periplasmatic (METALAabcpp)
   ATP [cytoplasm] + H2O [cytoplasm] + L-methionyl-L-alanine [periplasm] => ADP [cytoplasm] + H+ [cytoplasm] + L-methionyl-L-alanine [cytoplasm] + phosphate [cytoplasm]

164. L-methionine-R-sulfoxide diffusion extracellular to periplasm (METSOX_R_Ltex)
   L-methionine-R-sulfoxide [extracellular] <=> L-methionine-R-sulfoxide [periplasm]

165. L-methionine R-oxide transport via ABC system, periplasmatic (METSOX2abcpp)
   ATP [cytoplasm] + H2O [cytoplasm] + L-methionine-R-sulfoxide [periplasm] => ADP [cytoplasm] + H+ [cytoplasm] + L-methionine-R-sulfoxide [cytoplasm] + phosphate [cytoplasm]

166. L-Methionine Sulfoxide diffusion extracellular to periplasm (METSOX_S_Ltex)
   L-Methionine Sulfoxide [extracellular] <=> L-Methionine Sulfoxide [periplasm]

167. L-methionine S-oxide transport via ABC system, periplasmatic (METSOX1abcpp)
   ATP [cytoplasm] + H2O [cytoplasm] + L-Methionine Sulfoxide [periplasm] => ADP [cytoplasm] + H+ [cytoplasm] + L-Methionine Sulfoxide [cytoplasm] + phosphate [cytoplasm]

168. D-Methionine diffusion extracellular to periplasm (MET_Dtex)
   D-Methionine [extracellular] <=> D-Methionine [periplasm]

169. D-methionine transport via ABC system, periplasmatic (METDabcpp)
   ATP [cytoplasm] + H2O [cytoplasm] + D-Methionine [periplasm] => ADP [cytoplasm] + H+ [cytoplasm] + D-Methionine [cytoplasm] + phosphate [cytoplasm]

170. L-methionine diffusion extracellular to periplasm (MET_Ltex)
   L-methionine [extracellular] <=> L-methionine [periplasm]

171. L-methionine transport via ABC system, periplasmatic (METabcpp)
   ATP [cytoplasm] + H2O [cytoplasm] + L-methionine [periplasm] => ADP [cytoplasm] + H+ [cytoplasm] + L-methionine [cytoplasm] + phosphate [cytoplasm]

172. magnesium diffusion extracellular to periplasm (MG2tex)
   magnesium [extracellular] <=> magnesium [periplasm]

173. magnesium transport via ABC system, periplasmatic (MG2abcpp)
   ATP [cytoplasm] + H2O [cytoplasm] + magnesium [periplasm] => ADP [cytoplasm] + H+ [cytoplasm] + magnesium [cytoplasm] + phosphate [cytoplasm]

174. magnesium transport in/out via permease (no H+), periplasmatic (MGt5pp)
   magnesium [cytoplasm] <=> magnesium [periplasm]

175. Mn2+ diffusion extracellular to periplasm (MN2tex)
   Mn2+ [extracellular] <=> Mn2+ [periplasm]

176. manganese transport via ABC system, periplasmatic (MNabcpp)
   ATP [cytoplasm] + H2O [cytoplasm] + Mn2+ [periplasm] => ADP [cytoplasm] + H+ [cytoplasm] + Mn2+ [cytoplasm] + phosphate [cytoplasm]

177. D-Mannitol diffusion extracellular to periplasm (MNLtex)
   D-Mannitol [extracellular] <=> D-Mannitol [periplasm]

178. mannitol transport via PEP:Pyr PTS, periplasmatic (MNLptspp)
   D-Mannitol [periplasm] + Phosphoenolpyruvate [cytoplasm] => D-Mannitol 1-phosphate [cytoplasm] + Pyruvate [cytoplasm]

179. Sodium diffusion extracellular to periplasm (NA1tex)
   Sodium [extracellular] <=> Sodium [periplasm]

180. Nicotinic acid transport by proton symport reversible, periplasmatic (NACt2rpp)
   H+ [cytoplasm] + Nicotinate [cytoplasm] <=> H+ [periplasm] + Nicotinate [periplasm]

181. Nicotinate diffusion extracellular to periplasm (NACtex)
   Nicotinate [extracellular] <=> Nicotinate [periplasm]

182. Sodium Proton Antiporter (H:Na Is 1:1), periplasmatic (NAt3_1pp)
   H+ [periplasm] + Sodium [cytoplasm] <=> H+ [cytoplasm] + Sodium [periplasm]

183. Nicotinamide transport by proton symport reversible, periplasmatic (NCAMt2rpp)
   H+ [cytoplasm] + Nicotinamide [cytoplasm] <=> H+ [periplasm] + Nicotinamide [periplasm]

184. Nicotinamide diffusion extracellular to periplasm (NCAMtex)
   Nicotinamide [extracellular] <=> Nicotinamide [periplasm]

185. Transport of Ammonium ion, periplasmatic (NH4tbpp)
   Ammonium [periplasm] <=> Ammonium [cytoplasm]

186. Ammonium diffusion extracellular to periplasm (NH4tex)
   Ammonium [extracellular] <=> Ammonium [periplasm]

187. NMN diffusion extracellular to periplasm (NMNtex)
   NMN [extracellular] <=> NMN [periplasm]

188. NMN permease, periplasmatic (NMNPpp)
   NMN [periplasm] => NMN [cytoplasm]

189. O2 transport in via diffusion, periplasmatic (O2t5ipp)
   O2 [periplasm] => O2 [cytoplasm]

190. O2 diffusion extracellular to periplasm (O2tex)
   O2 [extracellular] <=> O2 [periplasm]

191. octadecanoate (n-C18:0) diffusion extracellular to periplasm (OCDCAtex)
   octadecanoate (n-C18:0) [extracellular] <=> octadecanoate (n-C18:0) [periplasm]

192. Octadecanoate transport via proton symport, periplasmatic (OCDCAt2pp)
   H+ [periplasm] + octadecanoate (n-C18:0) [periplasm] => H+ [cytoplasm] + octadecanoate (n-C18:0) [cytoplasm]

193. Protoheme diffusion extracellular to periplasm (PHEMEtex)
   Protoheme [extracellular] <=> Protoheme [periplasm]

194. Heme transport via ABC system, periplasmatic (HEMEtipp)
   ATP [cytoplasm] + H2O [cytoplasm] + Protoheme [periplasm] => ADP [cytoplasm] + H+ [cytoplasm] + Protoheme [cytoplasm] + phosphate [cytoplasm]

195. phosphate transport via ABC system, periplasmatic (PIabcpp)
   ATP [cytoplasm] + H2O [cytoplasm] + phosphate [periplasm] => ADP [cytoplasm] + H+ [cytoplasm] + 2 phosphate [cytoplasm]

196. Transport of Orthophosphate, periplasmatic (PIt6bpp)
   H+ [periplasm] + phosphate [periplasm] <=> H+ [cytoplasm] + phosphate [cytoplasm]

197. hydrogenphosphate diffusion extracellular to periplasm (PItex)
   phosphate [extracellular] <=> phosphate [periplasm]

198. (R)-Pantothenate diffusion extracellular to periplasm (PNTO_Rtex)
   (R)-Pantothenate [extracellular] <=> (R)-Pantothenate [periplasm]

199. Pantothenate sodium symporter, periplasmatic (PNTOt4pp)
   Sodium [periplasm] + (R)-Pantothenate [periplasm] => Sodium [cytoplasm] + (R)-Pantothenate [cytoplasm]

200. Diphosphate export via proton symport, periplasmatic (PPIt2epp)
   H+ [cytoplasm] + Diphosphate [cytoplasm] => H+ [periplasm] + Diphosphate [periplasm]

201. Diphosphate diffusion extracellular to periplasm (PPItex)
   Diphosphate [extracellular] <=> Diphosphate [periplasm]

202. Phenylpropanoate diffusion extracellular to periplasm (PPPNtex)
   Phenylpropanoate [extracellular] <=> Phenylpropanoate [periplasm]

203. 3-phenylpropionate transport via proton symport, reversible, periplasmatic (PPPNt2rpp)
   H+ [periplasm] + Phenylpropanoate [periplasm] <=> H+ [cytoplasm] + Phenylpropanoate [cytoplasm]

204. L-proline diffusion extracellular to periplasm (PRO_Ltex)
   L-proline [extracellular] <=> L-proline [periplasm]

205. proline transporter, periplasmatic (PROt4rpp)
   Sodium [periplasm] + L-proline [periplasm] <=> Sodium [cytoplasm] + L-proline [cytoplasm]

206. Putrescine diffusion extracellular to periplasm (PTRCtex)
   Putrescine [extracellular] <=> Putrescine [periplasm]

207. Putrescine-ABC transport, periplasmatic (PTRCabcpp), EC 3.6.3.31
   ATP [cytoplasm] + H2O [cytoplasm] + Putrescine [periplasm] => ADP [cytoplasm] + H+ [cytoplasm] + phosphate [cytoplasm] + Putrescine [cytoplasm]

208. putrescine transport in via proton symport, periplasmatic (PTRCt2pp)
   H+ [periplasm] + Putrescine [periplasm] => H+ [cytoplasm] + Putrescine [cytoplasm]

209. pyruvate diffusion extracellular to periplasm (PYRtex)
   Pyruvate [extracellular] <=> Pyruvate [periplasm]

210. Riboflavin diffusion extracellular to periplasm (RIBFLVtex)
   Riboflavin [extracellular] <=> Riboflavin [periplasm]

211. riboflavin transport in via proton symport reversible, periplasmatic (RIBFLVt2rpp)
   H+ [periplasm] + Riboflavin [periplasm] <=> H+ [cytoplasm] + Riboflavin [cytoplasm]

212. D-ribose diffusion extracellular to periplasm (RIB_Dtex)
   D-ribose [extracellular] <=> D-ribose [periplasm]

213. D-ribose transport via ABC system, periplasmatic (RIBabcpp), EC 3.6.3.17
   ATP [cytoplasm] + H2O [cytoplasm] + D-ribose [periplasm] => ADP [cytoplasm] + H+ [cytoplasm] + phosphate [cytoplasm] + D-ribose [cytoplasm]

214. D-ribose transport out via ABC system, periplasmatic (RIBABCtepp)
   ATP [cytoplasm] + H2O [cytoplasm] + D-ribose [cytoplasm] => ADP [cytoplasm] + H+ [cytoplasm] + phosphate [cytoplasm] + D-ribose [periplasm]

215. Salicin diffusion extracellular to periplasm (SALCNtex)
   Salicin [extracellular] <=> Salicin [periplasm]

216. salicin transport via PEP:Pyr PTS, periplasmatic (SALCptspp)
   Phosphoenolpyruvate [cytoplasm] + Salicin [periplasm] => Pyruvate [cytoplasm] + Salicin 6-phosphate [cytoplasm]

217. D-glucitol diffusion extracellular to periplasm (SBT_Dtex)
   D-glucitol [extracellular] <=> D-glucitol [periplasm]

218. D sorbitol transport via PEPPyr PTS, periplasmatic (SBTptspp)
   Phosphoenolpyruvate [cytoplasm] + D-glucitol [periplasm] => Pyruvate [cytoplasm] + D-Sorbitol 6-phosphate [cytoplasm]

219. L-serine diffusion extracellular to periplasm (SER_Ltex)
   L-serine [extracellular] <=> L-serine [periplasm]

220. L-serine reversible transport via proton symport, periplasmatic (SERt2rpp)
   H+ [periplasm] + L-serine [periplasm] <=> H+ [cytoplasm] + L-serine [cytoplasm]

221. sulfate diffusion extracellular to periplasm (SO4tex)
   sulfate [extracellular] <=> sulfate [periplasm]

222. sulfate transport in via proton symport, periplasmatic (SO4t2pp)
   H+ [periplasm] + sulfate [periplasm] <=> H+ [cytoplasm] + sulfate [cytoplasm]

223. sulfate transport via ABC system, periplasmatic (SULabcpp), EC 3.6.3.25
   ATP [cytoplasm] + H2O [cytoplasm] + sulfate [periplasm] => ADP [cytoplasm] + H+ [cytoplasm] + phosphate [cytoplasm] + sulfate [cytoplasm]

224. Spermidine diffusion extracellular to periplasm (SPMDtex)
   Spermidine [extracellular] <=> Spermidine [periplasm]

225. spermidine transport via ABC system, periplasmatic (SPMDabcpp), EC 3.6.3.31
   ATP [cytoplasm] + H2O [cytoplasm] + Spermidine [periplasm] => ADP [cytoplasm] + H+ [cytoplasm] + phosphate [cytoplasm] + Spermidine [cytoplasm]

226. Succinate diffusion extracellular to periplasm (SUCCtex)
   Succinate [extracellular] <=> Succinate [periplasm]

227. succinate transport via proton symport, periplasmatic (SUCCt2rpp)
   H+ [periplasm] + Succinate [periplasm] <=> H+ [cytoplasm] + Succinate [cytoplasm]

228. Sucrose diffusion extracellular to periplasm (SUCRtex)
   Sucrose [extracellular] <=> Sucrose [periplasm]

229. sucrose transport via PEP:Pyr PTS, periplasmatic (SUCptspp)
   Phosphoenolpyruvate [cytoplasm] + Sucrose [periplasm] => Pyruvate [cytoplasm] + Sucrose 6-phosphate [cytoplasm]

230. Thiamin diffusion extracellular to periplasm (THMtex)
   Thiamin [extracellular] <=> Thiamin [periplasm]

231. thiamine transport via ABC system, periplasmatic (THMabcpp)
   ATP [cytoplasm] + H2O [cytoplasm] + Thiamin [periplasm] => ADP [cytoplasm] + H+ [cytoplasm] + phosphate [cytoplasm] + Thiamin [cytoplasm]

232. Trimethylamine N-oxide diffusion extracellular to periplasm (TMAOtex)
   Trimethylamine N-oxide [extracellular] <=> Trimethylamine N-oxide [periplasm]

233. trimethylamine diffusion extracellular to periplasm (TMAtex)
   trimethylamine [extracellular] <=> trimethylamine [periplasm]

234. Trehalose diffusion extracellular to periplasm (TREtex)
   Trehalose [extracellular] <=> Trehalose [periplasm]

235. trehalose transport via PEP:Pyr PTS, periplasmatic (TREptspp), EC 2.7.1.69
   Phosphoenolpyruvate [cytoplasm] + Trehalose [periplasm] => Pyruvate [cytoplasm] + alpha,alpha-Trehalose 6-phosphate [cytoplasm]

236. L-tryptophan diffusion extracellular to periplasm (TRP_Ltex)
   L-tryptophan [extracellular] <=> L-tryptophan [periplasm]

237. L-tryptophan reversible transport via proton symport, periplasmatic (TRPt2rpp)
   H+ [periplasm] + L-tryptophan [periplasm] <=> H+ [cytoplasm] + L-tryptophan [cytoplasm]

238. tetradecanoate (n-C14:0) diffusion extracellular to periplasm (TTDCAtex)
   tetradecanoate (n-C14:0) [extracellular] <=> tetradecanoate (n-C14:0) [periplasm]

239. Tetradecanoate transport via proton symport, periplasmatic (TTDCAt2pp)
   H+ [periplasm] + tetradecanoate (n-C14:0) [periplasm] => H+ [cytoplasm] + tetradecanoate (n-C14:0) [cytoplasm]

240. L-tyrosine diffusion extracellular to periplasm (TYR_Ltex)
   L-tyrosine [extracellular] <=> L-tyrosine [periplasm]

241. L-tyrosine reversible transport via proton symport, periplasmatic (TYRt2rpp)
   H+ [periplasm] + L-tyrosine [periplasm] <=> H+ [cytoplasm] + L-tyrosine [cytoplasm]

242. uracil diffusion extracellular to periplasm (URAtex)
   uracil [extracellular] <=> uracil [periplasm]

243. uracil transport in via proton symport reversible, periplasmatic (URAt2rpp)
   H+ [periplasm] + uracil [periplasm] <=> H+ [cytoplasm] + uracil [cytoplasm]

244. Urea diffusion extracellular to periplasm (UREAtex)
   Urea [extracellular] <=> Urea [periplasm]

245. L-valine diffusion extracellular to periplasm (VAL_Ltex)
   L-valine [extracellular] <=> L-valine [periplasm]

246. L-valine reversible transport via proton symport, periplasmatic (VALt2rpp)
   H+ [periplasm] + L-valine [periplasm] <=> H+ [cytoplasm] + L-valine [cytoplasm]

247. aldehydo-D-xylose diffusion extracellular to periplasm (XYL_Dtex)
   aldehydo-D-xylose [extracellular] <=> aldehydo-D-xylose [periplasm]

248. D-xylose transport via ABC system, periplasmatic (XYLabcpp)
   ATP [cytoplasm] + H2O [cytoplasm] + aldehydo-D-xylose [periplasm] => ADP [cytoplasm] + H+ [cytoplasm] + phosphate [cytoplasm] + aldehydo-D-xylose [cytoplasm]